CoA synthesis in Yokenella regensburgei ATCC 43003
Subsystem of AGORA 1.03 Yokenella regensburgei ATCC 43003, a genome-scale metabolic model of Yokenella regensburgei ATCC 43003. It holds 13 reactions and 13 genes.

1. ATP:Pantothenate 4-Phosphotransferase
   ATP + pantetheine <-> ADP + H+ + Pantetheine 4-phosphate  (cytosol)
   Genes: g.23117.CDS.579

2. Phosphopantetheine Adenylyltransferase (Ec 2.7.7.3)
   ATP + H+ + Pantetheine 4-phosphate -> Dephospho-CoA + Diphosphate  (cytosol)
   Genes: 1002368.3.peg.1168

3. Dephospho Coenzyme A Kinase, EC 2.7.1.24
   ATP + Dephospho-CoA -> ADP + CoA + H+  (cytosol)
   Genes: 1002368.3.peg.3832 or 1002368.3.peg.578

4. 2 dehydropantoate formaldehyde lyase 3 methyl 2 oxobutanoate forming
   2-Dehydropantoate <-> 3-methyl-2-oxobutanoate + formaldehyde  (cytosol)
   Genes: g.23117.CDS.340

5. 3-methyl-2-oxobutanoate hydroxymethyltransferase, EC 2.1.2.11
   3-methyl-2-oxobutanoate + H2O + 5,10-Methylenetetrahydrofolate -> 2-Dehydropantoate + 5,6,7,8-Tetrahydrofolate  (cytosol)
   Genes: 1002368.3.peg.612

6. 2 dehydropantoate 2 reductase
   2-Dehydropantoate + H+ + NADPH <-> NADP+ + (R)-Pantoate  (cytosol)
   Genes: 1002368.3.peg.2109

7. pantothenate synthase, EC 6.3.2.1
   beta-alanine + ATP + (R)-Pantoate -> AMP + H+ + (R)-Pantothenate + Diphosphate  (cytosol)
   Genes: 1002368.3.peg.611

8. Pantothenate Kinase, EC 2.7.1.33
   ATP + (R)-Pantothenate -> D-4-Phosphopantothenate + ADP + H+  (cytosol)
   Genes: 1002368.3.peg.917

9. Phosphopantothenate-Cysteine Ligase, EC 6.3.2, 6.3.2.5
   D-4-Phosphopantothenate + ATP + L-cysteine -> N-((R)-4-Phosphopantothenoyl)-L-cysteine + AMP + H+ + Diphosphate  (cytosol)
   Genes: 1002368.3.peg.1173

10. Phosphopantothenoylcysteine Decarboxylase, EC 4.1.1.36
   N-((R)-4-Phosphopantothenoyl)-L-cysteine + H+ -> CO2 + Pantetheine 4-phosphate  (cytosol)
   Genes: 1002368.3.peg.1173

11. (R)-4-Phosphopantothenate:L-Cysteine Ligase Ec:6.3.2.5
   D-4-Phosphopantothenate + CTP + L-cysteine -> N-((R)-4-Phosphopantothenoyl)-L-cysteine + CMP + H+ + Diphosphate  (cytosol)
   Genes: g.23117.CDS.1352

12. acyl-carrier protein synthase, EC 2.7.8.7
   apoprotein + CoA -> acyl carrier protein + H+ + adenosine 3,5-bismonophosphate(4-)  (cytosol)
   Genes: g.23117.CDS.3954

13. [acyl-carrier-protein] phosphodiesterase, EC 3.1.4.14
   acyl carrier protein + H2O -> apoprotein + H+ + Pantetheine 4-phosphate  (cytosol)
   Genes: g.23117.CDS.2353